iFF708 (Sophlechim/Modelagem-in-silico-de-plataformas-microbianas-em-escala-gen-mica): Thiamine (vitamin B1) metabolism
Organism: Saccharomyces cerevisiae S288C
16 reactions and 5 genes.

reaction | equation | compartment | EC | gene rule | PMID
U70_: ThiC protein | 5-amino-1-(5-phospho-D-ribosyl)imidazole_C8H14N3O7P -> 4-amino-5-hydroxymethyl-2-methylpyrimidine_C6H9N3O | cytosol | - | - | -
THI20_1: Phosphomethylpyrimidine kinase THI20 | 4-amino-5-hydroxymethyl-2-methylpyrimidine_C6H9N3O + ATP_C10H16N5O13P3 -> 4-amino-2-methyl-5-phosphomethylpyrimidine_C6H10N3O4P + ADP_C10H15N5O10P2 | cytosol | 2.7.4.7 | THI20 | -
THI20_2: Phosphomethylpyrimidine kinase THI20 | 4-amino-2-methyl-5-phosphomethylpyrimidine_C6H10N3O4P + ATP_C10H16N5O13P3 -> 4-amino-2-methyl-5-diphosphomethylpyrimidine_C6H11N3O7P2 + ADP_C10H15N5O10P2 | cytosol | 2.7.4.7 | THI20 | -
U76_: Thiamin phosphate kinase | thiamin monophosphate_C12H17N4O4PS + ATP_C10H16N5O13P3 <-> thiamin diphosphate_C12H18N4O7P2S + ADP_C10H15N5O10P2 | cytosol | 2.7.4.16 | - | -
THI80_2: Thiamine pyrophosphokinase | thiamin diphosphate_C12H18N4O7P2S + ATP_C10H16N5O13P3 -> thiamin triphosphate_C12H19N4O10P3S + ADP_C10H15N5O10P2 | cytosol | 2.7.6.2 | THI80 | -
THI6_2: Thiamine-phosphate pyrophosphorylase | 4-methyl-5-(2-phosphoethyl)-thiazole_C6H10NO4PS + 4-amino-2-methyl-5-diphosphomethylpyrimidine_C6H11N3O7P2 -> diphosphate_H4O7P2 + thiamin monophosphate_C12H17N4O4PS | cytosol | 2.5.1.3 | THI6 | -
U77_: (DL)-glycerol-3-phosphatase 2 | thiamin monophosphate_C12H17N4O4PS -> phosphate_H3O4P + thiamin_C12H17N4OS | cytosol | 3.1.3.- | - | -
THI80_1: Thiamine pyrophosphokinase | thiamin_C12H17N4OS + ATP_C10H16N5O13P3 -> thiamin diphosphate_C12H18N4O7P2S + AMP_C10H14N5O7P | cytosol | 2.7.6.2 | THI80 | -
THI22: Thiamine biosynthesis protein THI22 | 4-amino-5-hydroxymethyl-2-methylpyrimidine_C6H9N3O + ATP_C10H16N5O13P3 -> 4-amino-2-methyl-5-phosphomethylpyrimidine_C6H10N3O4P + ADP_C10H15N5O10P2 | cytosol | - | THI22 | -
THI21: Phosphomethylpyrimidine kinase THI21 | 4-amino-5-hydroxymethyl-2-methylpyrimidine_C6H9N3O + ATP_C10H16N5O13P3 -> 4-amino-2-methyl-5-phosphomethylpyrimidine_C6H10N3O4P + ADP_C10H15N5O10P2 | cytosol | 2.7.4.7 | THI21 | -
U71_: Hypothetical enzyme | D-glyceraldehyde 3-phosphate_C3H7O6P + pyruvate_C3H4O3 -> 1-deoxy-D-threo-2-pentulose_C5H10O5 + phosphate_H3O4P | cytosol | - | - | -
U73_: ThiE protein | 1-deoxy-D-threo-2-pentulose_C5H10O5 + L-tyrosine_C9H11NO3 + L-cysteine_C3H7NO2S -> p-methylolphenol_C7H8O2 + 5-(2-hydroxyethyl)-4-methylthiazole_C6H9NOS + CO2_CO2 | cytosol | - | - | -
THI6_1: Hydroxyethylthiazole kinase | 5-(2-hydroxyethyl)-4-methylthiazole_C6H9NOS + ATP_C10H16N5O13P3 -> 4-methyl-5-(2-phosphoethyl)-thiazole_C6H10NO4PS + ADP_C10H15N5O10P2 | cytosol | 2.7.1.50 | THI6 | -
U74_: ThiF protein | 1-deoxy-D-threo-2-pentulose_C5H10O5 + L-tyrosine_C9H11NO3 + L-cysteine_C3H7NO2S -> p-methylolphenol_C7H8O2 + 5-(2-hydroxyethyl)-4-methylthiazole_C6H9NOS + CO2_CO2 | cytosol | - | - | -
U72_: ThiG protein | 1-deoxy-D-threo-2-pentulose_C5H10O5 + L-tyrosine_C9H11NO3 + L-cysteine_C3H7NO2S -> p-methylolphenol_C7H8O2 + 5-(2-hydroxyethyl)-4-methylthiazole_C6H9NOS + CO2_CO2 | cytosol | - | - | -
U75_: ThiH protein | 1-deoxy-D-threo-2-pentulose_C5H10O5 + L-tyrosine_C9H11NO3 + L-cysteine_C3H7NO2S -> p-methylolphenol_C7H8O2 + 5-(2-hydroxyethyl)-4-methylthiazole_C6H9NOS + CO2_CO2 | cytosol | - | - | -

Genes: THI6, THI20, THI80, THI22, THI21